A KEGG organism pathway
Organism: Campylobacter jejuni subsp. jejuni M1 (Prokaryotes > Bacteria > Campylobacterota > Campylobacter)
Genes are placed on KEGG's reference pathway by orthology. The organism may not use every step.

[Reaction sequence 1 (genes listed for only part of it)]
1) CO2 + D-Ribulose 1,5-bisphosphate => 3-Phospho-D-glycerate. Reaction R00024. No gene is listed for this step.
2) 3-Phospho-D-glycerate => 3-Phospho-D-glyceroyl phosphate. ATP + 3-Phospho-D-glycerate <=> ADP + 3-Phospho-D-glyceroyl phosphate (R01512, EC 2.7.2.3). Catalysed by phosphoglycerate kinase: pgk (CJM1_1359).
3) 3-Phospho-D-glyceroyl phosphate => D-Glyceraldehyde 3-phosphate. D-Glyceraldehyde 3-phosphate + Orthophosphate + NAD+ <=> 3-Phospho-D-glyceroyl phosphate + NADH + H+ (R01061, EC 1.2.1.12). Catalysed by glyceraldehyde 3-phosphate dehydrogenase (phosphorylating): gapA (CJM1_1360).
4) D-Glyceraldehyde 3-phosphate <=> Glycerone phosphate (R01015, EC 5.3.1.1). Catalysed by triosephosphate isomerase (TIM): tpiA (CJM1_1358).
5) D-Glyceraldehyde 3-phosphate + Glycerone phosphate => D-Fructose 1,6-bisphosphate. D-Fructose 1,6-bisphosphate <=> Glycerone phosphate + D-Glyceraldehyde 3-phosphate (R01068, EC 4.1.2.13). Catalysed by fructose-bisphosphate aldolase, class II: fba (CJM1_0574).
6) D-Fructose 1,6-bisphosphate => D-Fructose 6-phosphate. D-Fructose 1,6-bisphosphate + H2O <=> D-Fructose 6-phosphate + Orthophosphate (R00762, EC 3.1.3.11). Catalysed by fructose-1,6-bisphosphatase I: fbp (CJM1_0812).
7) D-Fructose 6-phosphate + D-Glyceraldehyde 3-phosphate <=> D-Erythrose 4-phosphate + D-Xylulose 5-phosphate (R01067, EC 2.2.1.1). Catalysed by transketolase: tkt (CJM1_1587).
8) D-Erythrose 4-phosphate + Glycerone phosphate => Sedoheptulose 1,7-bisphosphate. Sedoheptulose 1,7-bisphosphate <=> Glycerone phosphate + D-Erythrose 4-phosphate (R01829, EC 4.1.2.13). Catalysed by fructose-bisphosphate aldolase, class II: fba.
9) From the product of step 7: D-Erythrose 4-phosphate + D-Fructose 6-phosphate => Sedoheptulose 7-phosphate + D-Glyceraldehyde 3-phosphate. Sedoheptulose 7-phosphate + D-Glyceraldehyde 3-phosphate <=> D-Erythrose 4-phosphate + D-Fructose 6-phosphate (R08575, EC 2.2.1.2). Catalysed by transaldolase: tal (CJM1_0264).
10) From the product of step 8: Sedoheptulose 1,7-bisphosphate => Sedoheptulose 7-phosphate. Reaction R01845. No gene is listed for this step.
11) Sedoheptulose 7-phosphate + D-Glyceraldehyde 3-phosphate <=> D-Ribose 5-phosphate + D-Xylulose 5-phosphate (R01641, EC 2.2.1.1). Catalysed by transketolase: tkt.
12) D-Ribose 5-phosphate <=> D-Ribulose 5-phosphate (R01056, EC 5.3.1.6). Catalysed by ribose 5-phosphate isomerase B: rpiB (CJM1_0889).
13) From the product of step 11: D-Xylulose 5-phosphate => D-Ribulose 5-phosphate. D-Ribulose 5-phosphate <=> D-Xylulose 5-phosphate (R01529, EC 5.1.3.1). Catalysed by ribulose-phosphate 3-epimerase: rpe (CJM1_0433).
14) D-Ribulose 5-phosphate => D-Ribulose 1,5-bisphosphate. Reaction R01523. No gene is listed for this step.

[Further reactions]
  Oxaloacetate => (S)-Malate. (S)-Malate + NAD+ <=> Oxaloacetate + NADH + H+ (R00342, EC 1.1.1.37). Catalysed by malate dehydrogenase: mdh (CJM1_0507).
  Oxaloacetate => Phosphoenolpyruvate. ATP + Oxaloacetate <=> ADP + Phosphoenolpyruvate + CO2 (R00341, EC 4.1.1.49). Catalysed by phosphoenolpyruvate carboxykinase (ATP): pckA (CJM1_0896).
  (S)-Malate <=> Pyruvate + CO2. (S)-Malate + NADP+ <=> Pyruvate + CO2 + NADPH + H+ (R00216, EC 1.1.1.40). Catalysed by malate dehydrogenase (oxaloacetate-decarboxylating)(NADP+): maeB (CJM1_1269).

The pathway described above: Carbon fixation in photosynthetic organisms - Campylobacter jejuni subsp. jejuni M1
KEGG pathway cjm00710
Class: Metabolism > Energy metabolism
